Drug metabolism - cytochrome P450 in Corynebacterium pseudotuberculosis
Subsystem of 1719.86 (emmamglass/Bacterial_Pathogens_GENRE_Database), a genome-scale metabolic model of Corynebacterium pseudotuberculosis. It holds 4 reactions and 3 genes.
The model file names no subsystems; reactions are grouped by the subsystem or pathway that their identifiers have in BiGG, VMH, KEGG or MetaCyc, so a group may be only a fragment of its pathway.
Gene identifiers with a prefix, such as mrm:A7982_02346, appear to be sequence matches in KEGG and can belong to other species.

reaction | equation | compartment | EC | gene rule | PMID
4-Glutathionyl Cyclophosphamide Hydrolase | Aldophosphamide + GSH ⇌ 4-Glutathionyl cyclophosphamide + H2O | cytosol | 2.5.1.18 | mrm:A7982_02346 | -
2-phenyl-1,3-propanediol monocarbamate:NAD+ oxidoreductase | 2-Phenyl-1,3-propanediol monocarbamate + NAD ⇌ 3-Carbamoyl-2-phenylpropionaldehyde + NADH + H+ | cytosol | 1.1.1.1 | cpl:Cp3995_1944 or nzo:SAMEA4504057_0298 | -
4-hydroxy-5-phenyltetrahydro-1,3-oxazin-2-one:NAD+ oxidoreductase | 4-Hydroxy-5-phenyltetrahydro-1,3-oxazin-2-one + NAD → 5-Phenyl-1,3-oxazinane-2,4-dione + NADH + H+ | cytosol | 1.1.1.1 | cpl:Cp3995_1944 or nzo:SAMEA4504057_0298 | -
alcophosphamide:NAD+ oxidoreductase | NADH + H+ + Aldophosphamide ⇌ Alcophosphamide + NAD | cytosol | 1.1.1.1 | cpl:Cp3995_1944 or nzo:SAMEA4504057_0298 | -

Genes: mrm:A7982_02346, cpl:Cp3995_1944, nzo:SAMEA4504057_0298